One subsystem of SRR9274653.asm1 (Gibbons-Lab/2021_microbiome_course_data), a genome-scale metabolic model of an organism or community that the file does not name: 7 reactions and 5 genes.
The model file names no subsystems; reactions are grouped by the subsystem or pathway that their identifiers have in BiGG, VMH, KEGG or MetaCyc, so a group may be only a fragment of its pathway.

- ATP + Coenzyme A + Hexadecanoate (n-C16:0) -> AMP + Palmitoyl-CoA (n-C16:0CoA) + Diphosphate in the cytosol. Fatty acid  CoA ligase  hexadecanoate (EC 6.2.1.3), encoded by k141_20_28 or k141_30_33 or k141_30_38 or k141_30_92.
- ATP + Coenzyme A + Hexadecenoate (n-C16:1) -> AMP + Hexadecenoyl-CoA (n-C16:1CoA) + Diphosphate in the cytosol. Fatty acid  CoA ligase  hexadecenoate, encoded by k141_20_28 or k141_30_33 or k141_30_92.
- ATP + Coenzyme A + Octadecanoate (n-C18:0) -> AMP + Diphosphate + Stearoyl-CoA (n-C18:0CoA) in the cytosol. Fatty acid  CoA ligase  octadecanoate (EC 6.2.1.3), encoded by k141_20_28 or k141_30_33 or k141_30_92.
- ATP + Coenzyme A + Octadecenoate (n-C18:1) -> AMP + Octadecenoyl-CoA (n-C18:1CoA) + Diphosphate in the cytosol. Fatty acid  CoA ligase  octadecenoate, encoded by k141_20_28 or k141_30_33 or k141_30_505 or k141_30_92.
- ATP + Coenzyme A + Vaccenic acid -> AMP + Diphosphate + Vaccenyl coenzyme A in the cytosol. Fatty-acid--CoA ligase, encoded by k141_20_28.
- ATP + Coenzyme A + Linoleic acid (all cis C18:2) n-6 -> AMP + Linoleic coenzyme A + Diphosphate in the cytosol. Linoleic acid:CoA ligase (AMP-forming) (EC 6.2.1.3), encoded by k141_20_28 or k141_30_33 or k141_30_92.
- ATP + Coenzyme A + Octanoate (n-C8:0) -> AMP + Octanoyl-CoA (n-C8:0CoA) + Diphosphate in the cytosol. Fatty-acid--CoA ligase (octanoate) (EC 6.2.1.3), encoded by k141_20_28 or k141_30_33 or k141_30_92.

Subsystem: Fatty acid activation